Acidaminococcus fermentans DSM 20731 (complicatedZ/CGP): Respiration
Organism: Acidaminococcus fermentans DSM 20731
40 reactions and 27 genes.
The model file names no subsystems; reactions are grouped by the subsystem or pathway that their identifiers have in BiGG, VMH, KEGG or MetaCyc, so a group may be only a fragment of its pathway.

- ADP [cytosol] + 4 H+ [periplasm] + phosphate [cytosol] => ATP [cytosol] + H2O [cytosol] + 3 H+ [cytosol]. ATP synthase (four protons for one ATP), periplasmatic, no gene assigned.
- 4.5 H+ [cytosol] + NADH [cytosol] + Ubiquinone-8 [cytosol] => 3.5 H+ [periplasm] + NAD+ [cytosol] + Ubiquinol-8 [cytosol]. NADH dehydrogenase (ubiquinone-8 & 3.5 protons), periplasmatic, no gene assigned.
- ADP [cytosol] + 4 H+ [extracellular space] + phosphate [cytosol] => ATP [cytosol] + H2O [cytosol] + 3 H+ [cytosol]. ATP synthase (four protons for one ATP) (EC 3.6.3.14), encoded by g.210980.CDS.697 and g.210980.CDS.121 and g.210980.CDS.154 and unknown gene and g.210980.CDS.699 and g.210980.CDS.774 and g.210980.CDS.925 and g.210980.CDS.311 and g.210980.CDS.783.
- Formate [cytosol] + 3 H+ [cytosol] + Ubiquinone-8 [cytosol] => CO2 [cytosol] + 2 H+ [periplasm] + Ubiquinol-8 [cytosol]. formate dehydrogenase (quinone-8: 2 protons), periplasmatic, no gene assigned.
- Nitrate [periplasm] + Ubiquinol-8 [cytosol] => H2O [periplasm] + Nitrite [periplasm] + Ubiquinone-8 [cytosol]. Respiratory nitrate reductase, periplasmic (Ubiquinol), periplasmatic, no gene assigned.
- 2 H+ [periplasm] + 3 Menaquinol 8 [cytosol] + Nitrite [periplasm] => 2 H2O [periplasm] + 3 Menaquinone 8 [cytosol] + Ammonium [periplasm]. Ammonia-forming cytochrome c nitrite reductase, periplasmic (Menaquinol), periplasmatic, no gene assigned.
- 3 H+ [cytosol] + Menaquinone 8 [cytosol] + NADH [cytosol] => 2 H+ [periplasm] + Menaquinol 8 [cytosol] + NAD+ [cytosol]. NADH dehydrogenase (menaquinone-8 & 2 protons), periplasmatic, no gene assigned.
- 4 H+ [cytosol] + Menaquinol 8 [cytosol] + 0.5 O2 [cytosol] => H2O [cytosol] + 4 H+ [periplasm] + Menaquinone 8 [cytosol]. Cytochrome oxidase, proton pump (Menaquinol), periplasmatic, no gene assigned.
- H+ [periplasm] + Menaquinol 8 [cytosol] + Trimethylamine N-oxide [periplasm] => H2O [periplasm] + Menaquinone 8 [cytosol] + trimethylamine [periplasm]. Trimethylamine N-oxide reductase menaquinol 8 (extracellular) irreversible, periplasmatic, no gene assigned.
- Dimethyl sulfoxide [periplasm] + Menaquinol 8 [cytosol] => Dimethyl sulfide [periplasm] + H2O [periplasm] + Menaquinone 8 [cytosol]. Dimethyl sulfoxide reductase (Menaquinol), periplasmatic, no gene assigned.
- Menaquinol 8 [cytosol] + Nitrate [periplasm] => H2O [periplasm] + Menaquinone 8 [cytosol] + Nitrite [periplasm]. Respiratory nitrate reductase, periplasmic (Menaquinol), periplasmatic, no gene assigned.
- 2 H+ [periplasm] + Nitrite [periplasm] + 3 Ubiquinol-8 [cytosol] => 2 H2O [periplasm] + Ammonium [periplasm] + 3 Ubiquinone-8 [cytosol]. Ammonia-forming cytochrome c nitrite reductase, periplasmic (Ubiquinol), periplasmatic, no gene assigned.
- 2 H+ [periplasm] + Menaquinol 8 [cytosol] + 2 Nitrite [periplasm] => 2 H2O [periplasm] + Menaquinone 8 [cytosol] + 2 Nitric oxide [periplasm]. NO-forming nitrite reductase, copper containing (Menaquinol), periplasmatic, no gene assigned.
- 2 H+ [periplasm] + 2 Nitrite [periplasm] + Ubiquinol-8 [cytosol] => 2 H2O [periplasm] + 2 Nitric oxide [periplasm] + Ubiquinone-8 [cytosol]. NO-forming nitrite reductase, copper containing (Ubiquinol), periplasmatic, no gene assigned.
- H+ [periplasm] + Menaquinol 8 [cytosol] + Trimethylamine N-oxide [periplasm] => H2O [periplasm] + Menaquinone 8 [cytosol] + trimethylamine [periplasm]. Trimethylamine-N-oxide reductase (Menaquinol), periplasmatic, no gene assigned.
- Menaquinol 8 [cytosol] + Tetrathionate [periplasm] => 2 H+ [cytosol] + Menaquinone 8 [cytosol] + 2 thiosulfate(2-) [periplasm]. Tetrathionate reductase (Menaquinol), periplasmatic, no gene assigned.
- Dimethyl sulfoxide [extracellular space] + Menaquinol 8 [cytosol] => Dimethyl sulfide [extracellular space] + H2O [extracellular space] + Menaquinone 8 [cytosol]. Dimethyl sulfoxide reductase (Menaquinol), encoded by 1121308.3.2738_13.peg or 1121308.3.2739_16.peg.
- 4 H+ [cytosol] + Menaquinol 8 [cytosol] + 0.5 O2 [cytosol] => H2O [cytosol] + 4 H+ [extracellular space] + Menaquinone 8 [cytosol]. Cytochrome oxidase, proton pump (Menaquinol) (EC 1.10.3.12), encoded by 1091045.3.2233_7.peg or 1091045.3.2244_8.peg or 1091045.3.2245_6.peg or 1091045.3.2246_5.peg.
- 2 H+ [extracellular space] + 3 Menaquinol 8 [cytosol] + Nitrite [extracellular space] => 2 H2O [extracellular space] + 3 Menaquinone 8 [cytosol] + Ammonium [extracellular space]. Ammonia-forming cytochrome c nitrite reductase, periplasmic (Menaquinol) (EC 1.7.2.2), encoded by 479437.5.2649_62.peg.
- Menaquinol 8 [cytosol] + Nitrate [extracellular space] => H2O [extracellular space] + Menaquinone 8 [cytosol] + Nitrite [extracellular space]. Respiratory nitrate reductase, periplasmic (Menaquinol) (EC 1.9.6.1), encoded by 479437.5.1794_25.peg or 479437.5.1798_23.peg.
- 2 H+ [extracellular space] + Nitrite [extracellular space] + 3 Ubiquinol-8 [cytosol] => 2 H2O [extracellular space] + Ammonium [extracellular space] + 3 Ubiquinone-8 [cytosol]. Ammonia-forming cytochrome c nitrite reductase, periplasmic (Ubiquinol) (EC 1.7.2.2), encoded by 479437.5.2649_62.peg.
- Menaquinol 8 [cytosol] + Tetrathionate [extracellular space] => 2 H+ [cytosol] + Menaquinone 8 [cytosol] + 2 thiosulfate(2-) [extracellular space]. Tetrathionate reductase (Menaquinol), no gene assigned.
- Menaquinol 8 [cytosol] + Polysulfide [extracellular space] => 2 Hydrogen sulfide [extracellular space] + Menaquinone 8 [cytosol]. Polysulfide reductase (Menaquinol) (EC 1.8.5.-), encoded by 649764.3.peg.1753 and 649764.3.peg.1754 and 649764.3.peg.1755 and 649764.3.peg.1751.
- 4 L-cysteine + O2 => 2 L-cystine + 2 H2O in the extracellular space. Extracellular electron shuttle, cysteine to oxygen, F. prausnitzii specific, no gene assigned.
- 4 Reduced glutathione + O2 => 2 Oxidized glutathione + 2 H2O in the extracellular space. Extracellular electron shuttle, glutathione to oxygen, F. prausnitzii specific, no gene assigned.
- 2 Ferrocytochrome C [cytosol] + 6 H+ [cytosol] + 0.5 O2 [cytosol] => 2 Ferricytochrome c [cytosol] + H2O [cytosol] + 4 H+ [periplasm]. cytochrome-c oxidase (H+/e- = 2), periplasmatic, no gene assigned.
- Nitrate [extracellular space] + Ubiquinol-8 [cytosol] => H2O [extracellular space] + Nitrite [extracellular space] + Ubiquinone-8 [cytosol]. Respiratory nitrate reductase, periplasmic (Ubiquinol) (EC 1.9.6.1), encoded by 479437.5.1794_25.peg or 479437.5.1798_23.peg.
- methanol + Pyrroloquinoline-quinone => formaldehyde + Reduced pyrroloquinoline-quinone in the cytosol. Pyrroloquinoline-quinone dehydrogenase, encoded by g.1428.peg.4213 or g.1428.peg.1043 or g.1428.peg.3931.
- Reduced ferredoxin => Oxidized ferredoxin + Hydrogen in the cytosol. hydrogen:ferredoxin oxidoreductase (EC 1.12.7.2), no gene assigned.
- Oxidized ferredoxin + Glyceraldehyde 3-phosphate + H2O => 3-Phospho-D-glycerate + Reduced ferredoxin + H+ in the cytosol. D-glyceraldehyde-3-phosphate:ferredoxin oxidoreductase, irreversible, encoded by WP_012457717.1.
- 2-Demethylmenaquinone 8 [cytosol] + 3.8 H+ [cytosol] + NADH [cytosol] => 2-Demethylmenaquinol 8 [cytosol] + 2.8 H+ [periplasm] + NAD+ [cytosol]. NADH dehydrogenase (demethylmenaquinone-8 & 2.8 protons), periplasmatic, no gene assigned.
- 2-Demethylmenaquinol 8 [cytosol] + Dimethyl sulfoxide [periplasm] => 2-Demethylmenaquinone 8 [cytosol] + Dimethyl sulfide [periplasm] + H2O [periplasm]. Dimethyl sulfoxide reductase (2-demethylmenaquinone), periplasmatic, no gene assigned.
- 2-Demethylmenaquinol 8 [cytosol] + H+ [periplasm] + Trimethylamine N-oxide [periplasm] => 2-Demethylmenaquinone 8 [cytosol] + H2O [periplasm] + trimethylamine [periplasm]. Trimethylamine-N-oxide reductase (2-demethylmenaquinone), periplasmatic, no gene assigned.
- 2-Demethylmenaquinol 8 [cytosol] + Tetrathionate [periplasm] => 2-Demethylmenaquinone 8 [cytosol] + 2 H+ [cytosol] + 2 thiosulfate(2-) [periplasm]. Tetrathionate reductase (2-demethylmenaquinone), periplasmatic, no gene assigned.
- 2-Demethylmenaquinol 8 [cytosol] + Dimethyl sulfoxide [extracellular space] => 2-Demethylmenaquinone 8 [cytosol] + Dimethyl sulfide [extracellular space] + H2O [extracellular space]. Dimethyl sulfoxide reductase (2-demethylmenaquinone), encoded by 1121308.3.2738_13.peg or 1121308.3.2739_16.peg.
- 2-Demethylmenaquinol 8 [cytosol] + H+ [extracellular space] + Trimethylamine N-oxide [extracellular space] => 2-Demethylmenaquinone 8 [cytosol] + H2O [extracellular space] + trimethylamine [extracellular space]. Trimethylamine-N-oxide reductase (2-demethylmenaquinone), no gene assigned.
- 2-Demethylmenaquinol 8 [cytosol] + Tetrathionate [extracellular space] => 2-Demethylmenaquinone 8 [cytosol] + 2 H+ [cytosol] + 2 thiosulfate(2-) [extracellular space]. Tetrathionate reductase (2-demethylmenaquinone) (EC 1.7.2.3), no gene assigned.
- 2-Demethylmenaquinol 8 [cytosol] + Polysulfide [extracellular space] => 2-Demethylmenaquinone 8 [cytosol] + 2 Hydrogen sulfide [extracellular space]. Polysulfide reductase (2-demethylmenaquinone), encoded by 649764.3.peg.1753 and 649764.3.peg.1754 and 649764.3.peg.1755 and 649764.3.peg.1751.
- O2 + 2 Reduced riboflavin => 2 H2O + 2 Riboflavin in the extracellular space. Aerobic reductase, extracellular (Riboflavin), encoded by 411461.4.peg.2847 and 411461.4.peg.2848.
- H+ [cytosol] + NADH [cytosol] + Riboflavin [extracellular space] => NAD+ [cytosol] + Reduced riboflavin [extracellular space]. flavin reductase (NAD), extracellular, no gene assigned.

Genes: g.210980.CDS.697, g.210980.CDS.121, g.210980.CDS.154, g.210980.CDS.699, g.210980.CDS.774, g.210980.CDS.925, g.210980.CDS.311, g.210980.CDS.783, 1121308.3.2738_13.peg, 1121308.3.2739_16.peg, 1091045.3.2233_7.peg, 1091045.3.2244_8.peg, 1091045.3.2245_6.peg, 1091045.3.2246_5.peg, 411461.4.peg.2847, 411461.4.peg.2848, 479437.5.2649_62.peg, 479437.5.1794_25.peg, 479437.5.1798_23.peg, g.1428.peg.4213, g.1428.peg.1043, g.1428.peg.3931, WP_012457717.1, 649764.3.peg.1753, 649764.3.peg.1754, 649764.3.peg.1755, 649764.3.peg.1751